One subsystem of Path2Models BMID000000141884, a genome-scale metabolic model of Mycobacterium paratuberculosis (strain ATCC BAA-968 / K-10): 29 reactions and 28 genes.
The model assigns no subsystems; reactions are grouped by the KEGG pathway of their KEGG reaction, so a group may be only a fragment of its pathway. Arrows are two-way because the pipeline did not curate directions.

reaction | equation | compartment | EC | gene rule | PMID
GDP-L-fucose:NADP+ 4-oxidoreductase (3,5-epimerizing) | H(+) + GDP-4-dehydro-6-deoxy-alpha-D-mannose(2-) + NADPH ⇌ GDP-beta-L-fucose(2-) + NADP(+) | intracellular | 1.1.1.271 | MAP1232 | -
UDP-N-acetylmuramate:NADP+ oxidoreductase | H(+) + UDP-N-acetyl-3-O-(1-carboxylatovinyl)-alpha-D-glucosamine + NADPH ⇌ NADP(+) + UDP-N-acetyl-alpha-D-muramate | intracellular | 1.1.1.158 | MAP3975 | -
UDP-N-acetylmuramate:NADP+ oxidoreductase | H(+) + NADH(2-) + UDP-N-acetyl-3-O-(1-carboxylatovinyl)-alpha-D-glucosamine ⇌ UDP-N-acetyl-alpha-D-muramate + NAD(+) | intracellular | 1.1.1.158 | MAP3975 | -
UDP-glucose:NAD+ 6-oxidoreductase | H2O + UDP-D-glucose(2-) + 2 NAD(+) ⇌ 3 H(+) + 2 NADH(2-) + UDP-alpha-D-glucuronate(3-) | intracellular | 1.1.1.22 | MAP3825 | -
GDP-mannose 4,6-hydro-lyase (GDP-4-dehydro-6-deoxy-D-mannose-forming) | H2O + GDP-4-dehydro-6-deoxy-alpha-D-mannose(2-) ⇌ GDP-alpha-D-mannose | intracellular | 4.2.1.47 | MAP1231 | -
GTP:alpha-D-mannose-1-phosphate guanylyltransferase | H(+) + GTP + alpha-D-mannose 1-phosphate(2-) ⇌ diphosphate(3-) + GDP-alpha-D-mannose | intracellular | 2.7.7.13 | MAP3378c | -
GDP:D-mannose-1-phosphate guanylyltransferase | H(+) + GDP-alpha-D-mannose + phosphate ⇌ H(+) + GDP(2-) + alpha-D-mannose 1-phosphate(2-) | intracellular | 2.7.7.22 | MAP3378c | -
D-mannose 6-phosphate 1,6-phosphomutase | alpha-D-mannose 1-phosphate(2-) ⇌ D-mannopyranose 6-phosphate(2-) | intracellular | 5.4.2.8 | MAP3369c or MAP3430 | -
D-mannose-6-phosphate aldose-ketose-isomerase | beta-D-fructofuranose 6-phosphate(2-) ⇌ D-mannopyranose 6-phosphate(2-) | intracellular | 5.3.1.8 | MAP3367c | -
UTP:alpha-D-glucose-1-phosphate uridylyltransferase | H(+) + diphosphate(3-) + UDP-D-glucose(2-) ⇌ H(+) + UTP (3-) + alpha-D-glucose 1-phosphate(2-) | intracellular | 2.7.7.9 | MAP0924 | -
alpha-D-Glucose 1-phosphate 1,6-phosphomutase | alpha-D-glucose 6-phosphate(2-) ⇌ alpha-D-glucose 1-phosphate(2-) | intracellular | 5.4.2.10, 5.4.2.2, 5.4.2.5, 5.4.2.6, 5.4.2.8 | MAP3146c | -
UDP-glucose:alpha-D-galactose-1-phosphate uridylyltransferase | alpha-D-galactose 1-phosphate(2-) + UDP-D-glucose(2-) ⇌ alpha-D-glucose 1-phosphate(2-) + UDP-alpha-D-galactose | intracellular | 2.7.7.12 | MAP4071 | -
ATP:alpha-D-glucose-1-phosphate adenylyltransferase | H(+) + ATP + alpha-D-glucose 1-phosphate(2-) ⇌ diphosphate(3-) + ADP-D-glucose | intracellular | 2.7.7.27 | MAP2564c | -
UTP:N-acetyl-alpha-D-glucosamine-1-phosphate uridylyltransferase | H(+) + diphosphate(3-) + UDP-N-acetyl-alpha-D-glucosamine(2-) ⇌ H(+) + UTP (3-) + N-acetyl-alpha-D-glucosamine 1-phosphate(2-) | intracellular | 2.7.7.23 | MAP0984c | -
Acetyl-CoA:D-glucosamine-1-phosphate N-acetyltransferase | H(+) + CoA + N-acetyl-alpha-D-glucosamine 1-phosphate(2-) ⇌ acetyl-CoA(4-) + alpha-D-glucosamine 1-phosphate(1-) | intracellular | 2.3.1.157 | MAP0984c | -
acetyl-CoA:D-glucosamine-6-phosphate N-acetyltransferase | H(+) + CoA + N-acetyl-D-glucosamine 6-phosphate ⇌ acetyl-CoA(4-) + 2-ammonio-2-deoxy-D-glucopyranose 6-phosphate(1-) | intracellular | 2.3.1.4 | MAP3450 | -
L-glutamine:D-fructose-6-phosphate isomerase (deaminating) | L-glutamine zwitterion + beta-D-fructofuranose 6-phosphate(2-) ⇌ 2-ammonio-2-deoxy-D-glucopyranose 6-phosphate(1-) + L-glutamate | intracellular | 2.6.1.16 | MAP4253 or MAP2633 | -
N-Acetyl-D-glucosamine-6-phosphate amidohydrolase | H2O + N-acetyl-D-glucosamine 6-phosphate ⇌ acetate + 2-ammonio-2-deoxy-D-glucopyranose 6-phosphate(1-) | intracellular | 3.5.1.25 | MAP3450 | -
D-Glucosamine 1-phosphate 1,6-phosphomutase | alpha-D-glucosamine 1-phosphate(1-) ⇌ 2-ammonio-2-deoxy-D-glucopyranose 6-phosphate(1-) | intracellular | 5.4.2.10, 5.4.2.2 | MAP4247 | -
D-glucosamine-6-phosphate aminohydrolase (ketol isomerizing) | H2O + 2-ammonio-2-deoxy-D-glucopyranose 6-phosphate(1-) ⇌ NH4(+) + beta-D-fructofuranose 6-phosphate(2-) | intracellular | 3.5.99.6 | MAP2633 or MAP4253 | -
alpha-D-Glucose 6-phosphate ketol-isomerase | beta-D-fructofuranose 6-phosphate(2-) ⇌ alpha-D-glucose 6-phosphate(2-) | intracellular | 5.3.1.9 | MAP0891c | -
ATP:alpha-D-glucose 6-phosphotransferase | H(+) + alpha-D-glucose 6-phosphate(2-) + ADP ⇌ ATP + alpha-D-glucose | intracellular | 2.7.1.1, 2.7.1.2 | MAP4123 or MAP2819 | -
Polyphosphate:D-glucose 6-phosphotransferase | an oligophosphate + alpha-D-glucose ⇌ an oligophosphate + alpha-D-glucose 6-phosphate(2-) | intracellular | 2.7.1.63 | MAP2819 or MAP4123 | -
ATP:D-fructose 6-phosphotransferase | H(+) + ADP + beta-D-fructofuranose 6-phosphate(2-) ⇌ beta-D-fructofuranose + ATP | intracellular | 2.7.1.1, 2.7.1.4 | MAP0876c | -
UTP:alpha-D-galactose-1-phosphate uridylyltransferase | H(+) + diphosphate(3-) + UDP-alpha-D-galactose ⇌ H(+) + UTP (3-) + alpha-D-galactose 1-phosphate(2-) | intracellular | 2.7.7.10 | MAP4071 | -
ATP:D-galactose 1-phosphotransferase | H(+) + alpha-D-galactose 1-phosphate(2-) + ADP ⇌ ATP + D-galactopyranose | intracellular | 2.7.1.6 | MAP4072 | -
UDP-glucose 4-epimerase | UDP-D-glucose(2-) ⇌ UDP-alpha-D-galactose | intracellular | 5.1.3.2 | MAP0430 or MAP3993 or MAP4031 or MAP4032 | -
Phosphoenolpyruvate:UDP-N-acetyl-D-glucosamine 1-carboxyvinyl-transferase | UDP-N-acetyl-alpha-D-glucosamine(2-) + phosphoenolpyruvate ⇌ UDP-N-acetyl-3-O-(1-carboxylatovinyl)-alpha-D-glucosamine + phosphate | intracellular | 2.5.1.7 | MAP2447c | -
chitobiose N-acetylglucosaminohydrolase | N,N'-diacetylchitobiose + H2O ⇌ 2 N-acetyl-D-glucosamine | intracellular | 3.2.1.52 | MAP3688 | -

Genes: MAP0891c, MAP3146c, MAP4123, MAP2819, MAP0924, MAP3825, MAP0876c, MAP3367c, MAP3369c, MAP3430, MAP1232, MAP1231, MAP3378c, MAP0430, MAP3993, MAP4031, MAP4032, MAP4071, MAP4072, MAP4253, MAP2633, MAP2564c, MAP0984c, MAP3450, MAP4247, MAP2447c, MAP3975, MAP3688

Subsystem: Amino sugar and nucleotide sugar metabolism